Reactions with no subsystem in an organism or community that the file does not name
Subsystem of SRR9205841.asm1 (Gibbons-Lab/2021_microbiome_course_data), a genome-scale metabolic model of an organism or community that the file does not name. It holds 60 reactions and 65 genes.

1. Aryl alcohol dehydrogenase (AALDH)
   Nicotinamide adenine dinucleotide - reduced + Phenylacetaldehyde <=> Nicotinamide adenine dinucleotide + Phenylethyl alcohol  (cytosol)
   Genes: k141_480_40

2. Acyl-CoA dehydrogenase (decanoyl-CoA) (ACOAD4), EC 1.3.99.3
   Decanoyl-CoA (n-C10:0CoA) + Nicotinamide adenine dinucleotide => Trans-Dec-2-enoyl-CoA + H+ + Nicotinamide adenine dinucleotide - reduced  (cytosol)
   Genes: k141_532_24

3. Acyl-CoA dehydrogenase (dodecanoyl-CoA) (ACOAD5)
   Dodecanoyl-CoA (n-C12:0CoA) + Nicotinamide adenine dinucleotide => Trans-Dodec-2-enoyl-CoA + H+ + Nicotinamide adenine dinucleotide - reduced  (cytosol)
   Genes: k141_532_24

4. Aconitase I (ACONTa_1)
   Citrate <=> Cis-Aconitate + H2O  (cytosol)
   Genes: k141_120_81

5. Aconitase II (ACONTb_1)
   Cis-Aconitate + H2O <=> Isocitrate  (cytosol)
   Genes: k141_120_81

6. Phosphoadenylyl selenate reductase  thioredoxin (ADSELR)
   3'-Phosphoadenylylselenate + Reduced thioredoxin => 2 H+ + Adenosine 3',5'-bisphosphate + Selenite + Oxidized thioredoxin  (cytosol)
   Genes: k141_375_60 or k141_404_34 or k141_554_52

7. Phosphoribosylaminoimidazole carboxylase (AIRCra)
   5-amino-1-(5-phospho-D-ribosyl)imidazole + ATP + CO2 + H2O => 5-Carboxyamino-1-(5-phospho-D-ribosyl)imidazole + ADP + 2 H+ + Phosphate  (cytosol)
   Genes: k141_554_59

8. Phosphoribosylaminoimidazole carboxymutase (AIRCrb)
   5-Carboxyamino-1-(5-phospho-D-ribosyl)imidazole => 5-amino-1-(5-phospho-D-ribosyl)imidazole-4-carboxylate  (cytosol)
   Genes: k141_532_325

9. Anthranilate synthase (NH3) (ANSN)
   Chorismate + Ammonia => Anthranilate + H2O + Pyruvate  (cytosol)
   Genes: k141_31_209 and k141_450_86

10. Pyruvate acetaldehydetransferase (decarboxylating) (ACLSa_1)
   2 H+ + Pyruvate + Thiamine diphosphate => 2-(alpha-Hydroxyethyl)thiamine diphosphate + CO2  (cytosol)
   Genes: k141_140_4 and k141_554_122 and k141_84_59

11. 2-aceto-2-hydroxybutanoate synthase (ACHBS2)
   2-(alpha-Hydroxyethyl)thiamine diphosphate + 2-Oxobutanoate => (S)-2-Aceto-2-hydroxybutanoate + H+ + Thiamine diphosphate  (cytosol)
   Genes: k141_140_4 and k141_554_122 and k141_84_59

12. PDC
   2-(alpha-Hydroxyethyl)thiamine diphosphate <=> Acetaldehyde + Thiamine diphosphate  (cytosol)
   Genes: k141_44_24

13. Biomass reaction (Growth)
   0.000223 10-Formyltetrahydrofolate + 0.513689 L-Alanine + 0.000223 S-Adenosyl-L-methionine + 0.295792 L-Arginine + 0.241055 L-Asparagine + 0.241055 L-Aspartate + 54.1248 ATP + 0.005205 Calcium + 0.005205 Chloride + 0.000576 Coenzyme A + 0.0001 Co2+ + 0.133508 CTP + 0.000709 Copper + 0.09158 L-Cysteine + 0.026166 DATP + 0.027017 DCTP + 0.027017 DGTP + 0.026166 DTTP + 0.000223 Flavin adenine dinucleotide oxidized + 0.006715 Fe2+ + 0.007808 Iron (Fe3+) + 0.26316 L-Glutamine + 0.26316 L-Glutamate + 0.612638 Glycine + 0.215096 GTP + 48.6015 H2O + 0.094738 L-Histidine + 0.290529 L-Isoleucine + 0.195193 Potassium + 0.450531 L-Leucine + 0.343161 L-Lysine + 0.153686 L-Methionine + 0.008675 Magnesium + 0.000223 5,10-Methylenetetrahydrofolate + 0.000691 Manganese + 0.0001 Menaquinol 8 + 0.001831 Nicotinamide adenine dinucleotide + 0.000447 Nicotinamide adenine dinucleotide phosphate + 0.185265 L-Phenylalanine + 0.221055 L-Proline + 0.000223 Pyridoxal 5'-phosphate + 0.000223 Riboflavin C17H20N4O6 + 0.215792 L-Serine + 0.004338 Sulfate + 0.000223 5,6,7,8-Tetrahydrofolate + 0.000223 Thiamine diphosphate + 0.253687 L-Threonine + 0.056843 L-Tryptophan + 0.137896 L-Tyrosine + 0.1 Undecaprenyl-diphospho-N-acetylmuramoyl-(N-acetylglucosamine)-L-ala-D-glu-meso-2,6-diaminopimeloyl-D-ala-D-ala + 0.144104 UTP + 0.423162 L-Valine + 0.000341 Zinc => 53.95 ADP + 53.95 H+ + 53.9457 Phosphate + 0.773903 Diphosphate  (cytosol)

14. Acetolactate synthase (ACLSb_1)
   2-(alpha-Hydroxyethyl)thiamine diphosphate + Pyruvate => (S)-2-Acetolactate + H+ + Thiamine diphosphate  (cytosol)
   Genes: k141_140_4 and k141_554_122 and k141_84_59

15. L-alanine dehydrogenase (ALAD_L2)
   2 H+ + Nicotinamide adenine dinucleotide - reduced + Ammonia + Pyruvate => L-Alanine + H2O + Nicotinamide adenine dinucleotide  (cytosol)
   Genes: k141_292_19

16. Arginine deiminase (ARGDI_1)
   L-Arginine + H2O => L-Citrulline + H+ + Ammonia  (cytosol)
   Genes: k141_281_93

17. L-asparaginase (ASNN_1)
   L-Asparagine + H2O => L-Aspartate + H+ + Ammonia  (cytosol)
   Genes: k141_483_52

18. L-aspartate oxidase (deaminating; oxaloacetate) (ASPO5_2)
   L-Aspartate + H2O + O2 => Hydrogen peroxide + H+ + Ammonia + Oxaloacetate  (cytosol)
   Genes: k141_38_26

19. Catalase  periplasm (CATpp)
   2 Hydrogen peroxide => 2 H2O + O2  (periplasm)
   Genes: k141_504_54

20. Carbamate kinase (CBMK4)
   ATP + CO2 + Ammonia => ADP + Carbamoyl phosphate + H+  (cytosol)
   Genes: k141_189_33

21. CTP synthase (NH3) (CTPS1_2)
   ATP + Ammonia + UTP => ADP + CTP + H+ + Phosphate  (cytosol)
   Genes: k141_486_123

22. Cysteine lyase (nadph) (CYSLY3)
   L-Cysteine + H+ + Nicotinamide adenine dinucleotide phosphate - reduced => L-Alanine + Hydrogen sulfide + Nicotinamide adenine dinucleotide phosphate  (cytosol)
   Genes: k141_200_26

23. Dihydromonapterin reductase (DHMPTRx)
   Dihydromonapterin + H+ + Nicotinamide adenine dinucleotide - reduced => Nicotinamide adenine dinucleotide + Tetrahydromonapterin  (cytosol)
   Genes: k141_532_372

24. Diaminohydroxyphosphoribosylaminopyrimidine deaminase (DHPPDA_2)
   2 5 Diamino 6 hydroxy 4 5 phosphoribosylamino pyrimidine + H2O => 5-Amino-6-(5'-phosphoribosylamino)uracil + Ammonia  (cytosol)
   Genes: k141_25_14

25. FGFT
   N2-Formyl-N1-(5-phospho-D-ribosyl)glycinamide + 2 H+ + 5,6,7,8-Tetrahydrofolate => N1-(5-Phospho-D-ribosyl)glycinamide + H2O + 5,10-Methenyltetrahydrofolate  (cytosol)
   Genes: k141_209_14 or k141_453_231

26. Flavodoxin reductase (NADPH) (FLDR), EC 1.19.1.1
   Flavodoxin (oxidized) - obsolete + H+ + Nicotinamide adenine dinucleotide phosphate - reduced => Flavodoxin (reduced) - obsolete + Nicotinamide adenine dinucleotide phosphate  (cytosol)
   Genes: (k141_214_34 and k141_532_474) or (k141_214_34 and k141_91_131) or (k141_532_474 and k141_541_41) or (k141_541_41 and k141_91_131)

27. Fumarate reductase NADH (FRDx)
   Fumarate + H+ + Nicotinamide adenine dinucleotide - reduced => Nicotinamide adenine dinucleotide + Succinate  (cytosol)
   Genes: k141_478_63

28. Aldose 1 epimerase (GALM)
   D-Galactose <=> Alpha D galactose  (cytosol)
   Genes: k141_278_25

29. Galactokinase (GALK2)
   Alpha D galactose + ATP => ADP + Alpha-D-Galactose 1-phosphate + H+  (cytosol)
   Genes: k141_6_25

30. Glutamine synthetase (GLNS_1)
   ATP + L-Glutamate + Ammonia => ADP + L-Glutamine + Phosphate  (cytosol)
   Genes: k141_12_15 or k141_450_97

31. Glutamate dehydrogenase (NADP) (GLUDy_1)
   L-Glutamate + H2O + Nicotinamide adenine dinucleotide phosphate <=> 2-Oxoglutarate + 2 H+ + Nicotinamide adenine dinucleotide phosphate - reduced + Ammonia  (cytosol)
   Genes: k141_453_448

32. Glutamyl tRNA synthetase (GLUTRS_2)
   ATP + L-Glutamate + TRNA (Glu) => AMP + L-Glutamyl-tRNA(Glu) + Diphosphate  (cytosol)
   Genes: k141_44_31

33. Carboxylic acid dissociation (H2CO3D2)
   H+ + Bicarbonate <=> Carbonic acid  (cytosol)
   Genes: none (spontaneous)

34. Histidinol dehydrogenase (HISTDa_1)
   L-Histidinol + Nicotinamide adenine dinucleotide => 2 H+ + L-Histidinal + Nicotinamide adenine dinucleotide - reduced  (cytosol)
   Genes: k141_180_27

35. Histidinal dehydrogenase (HISTDb_1)
   H2O + L-Histidinal + Nicotinamide adenine dinucleotide => H+ + L-Histidine + Nicotinamide adenine dinucleotide - reduced  (cytosol)
   Genes: k141_180_27

36. Hydroxymethylbilane synthase (HMBS_1)
   H2O + 4 Porphobilinogen => 4 H+ + Hydroxymethylbilane + 4 Ammonia  (cytosol)
   Genes: k141_375_44

37. Malolactic enzyme (MALLAC)
   H+ + L-Malate => CO2 + L-Lactate  (cytosol)
   Genes: k141_480_35

38. 2C-methyl-D-erythritol 2,4 cyclodiphosphate dehydratase (FRDX) (MECDPDH3_syn)
   2-C-methyl-D-erythritol 2,4-cyclodiphosphate + 2 Reduced ferredoxin + H+ => 2 Oxidized ferredoxin + 1-hydroxy-2-methyl-2-(E)-butenyl 4-diphosphate + H2O  (cytosol)
   Genes: k141_13_76

39. NADH peroxidase (NADHPO), EC 1.11.1.1
   Hydrogen peroxide + H+ + Nicotinamide adenine dinucleotide - reduced => 2 H2O + Nicotinamide adenine dinucleotide  (cytosol)
   Genes: k141_13_50 or (k141_279_132 and k141_532_406) or (k141_532_406 and k141_532_407)

40. NADH oxidase (NOX), EC 1.6.3.1, 1.6.3.3
   H+ + Nicotinamide adenine dinucleotide - reduced + O2 => Hydrogen peroxide + Nicotinamide adenine dinucleotide  (cytosol)
   Genes: k141_13_50 or k141_532_407

41. Phosphonate hydrogenase (periplasm) (PPTHpp)
   H2O + Phosphonate => Hydrogen + Phosphate  (periplasm)
   Genes: k141_532_186

42. Prenyl transferase (PREN)
   Farnesyl diphosphate + 4 Isopentenyl diphosphate => All-trans-Heptaprenyl diphosphate + 4 Diphosphate  (cytosol)
   Genes: k141_194_125

43. L-threonine deaminase (THRD_L_1)
   L-Threonine => 2-Oxobutanoate + H+ + Ammonia  (cytosol)
   Genes: k141_57_8

44. Thymidine kinase GTPThymidine (TMDK2)
   GTP + Thymidine => DTMP + GDP + H+  (cytosol)
   Genes: k141_35_222

45. Tryptophan synthase (TRPS3_1)
   C'-(3-Indolyl)-glycerol 3-phosphate => Glyceraldehyde 3-phosphate + Indole  (cytosol)
   Genes: k141_35_201 and k141_51_70

46. Tryptophan synthase (TRPS2_1)
   Indole + L-Serine <=> H2O + L-Tryptophan  (cytosol)
   Genes: k141_35_201 and k141_51_70

47. Aromatic amino acid aminotransferase phenylalanine (araphe3)
   Indolepyruvate + L-Phenylalanine <=> Phenylpyruvate + L-Tryptophan  (cytosol)
   Genes: k141_273_5

48. Aromatic amino acid aminotransferase phenylalanine (araphe1)
   4-Methyl-2-oxopentanoate + L-Phenylalanine <=> L-Leucine + Phenylpyruvate  (cytosol)
   Genes: k141_273_5

49. Aromatic amino acid aminotransferase tryptophan (aratry1)
   4-Methyl-2-oxopentanoate + L-Tryptophan <=> Indolepyruvate + L-Leucine  (cytosol)
   Genes: k141_273_5

50. Aromatic amino acid aminotransferase tryptophan (aratry2)
   (S)-3-Methyl-2-oxopentanoate + L-Tryptophan <=> L-Isoleucine + Indolepyruvate  (cytosol)
   Genes: k141_273_5

51. Aromatic amino acid aminotransferase phenylalanine (araphe2)
   (S)-3-Methyl-2-oxopentanoate + L-Phenylalanine <=> L-Isoleucine + Phenylpyruvate  (cytosol)
   Genes: k141_273_5

52. Aromatic amino acid aminotransferase tyrosine (aratyr2)
   (S)-3-Methyl-2-oxopentanoate + L-Tyrosine <=> 3-(4-Hydroxyphenyl)pyruvate + L-Isoleucine  (cytosol)
   Genes: k141_273_5

53. Aromatic amino acid aminotransferase tyrosine (aratyr1)
   4-Methyl-2-oxopentanoate + L-Tyrosine <=> 3-(4-Hydroxyphenyl)pyruvate + L-Leucine  (cytosol)
   Genes: k141_273_5

54. Aromatic amino acid aminotransferase tyrosine (aratyr3)
   Phenylpyruvate + L-Tyrosine <=> 3-(4-Hydroxyphenyl)pyruvate + L-Phenylalanine  (cytosol)
   Genes: k141_273_5

55. Aromatic amino acid aminotransferase tyrosine (aratyr4)
   Indolepyruvate + L-Tyrosine <=> 3-(4-Hydroxyphenyl)pyruvate + L-Tryptophan  (cytosol)
   Genes: k141_273_5

56. Urease (UREA_1)
   H2O + Urea => CO2 + 2 Ammonia  (cytosol)
   Genes: k141_106_2 and k141_106_3 and k141_106_5 and k141_106_7 and k141_106_8 and k141_139_19

57. Phosphoadenylyl selenate reductase  glutaredoxin (ADSELR2)
   3'-Phosphoadenylylselenate + Glutaredoxin (reduced) => Glutaredoxin (oxidized) + 2 H+ + Adenosine 3',5'-bisphosphate + Selenite  (cytosol)
   Genes: k141_54_27

58. Glutaredoxin reductase (GRXR), EC 1.8.4.2
   Glutaredoxin (oxidized) + 2 Reduced glutathione => Glutaredoxin (reduced) + Oxidized glutathione  (cytosol)
   Genes: k141_10_24 or k141_145_19 or k141_467_109 or k141_478_141 or k141_517_25 or k141_54_27

59. Glycine oxidoreductase (NADH) (GOR1)
   Glyoxylate + 2 H+ + Nicotinamide adenine dinucleotide - reduced + Ammonia => Glycine + H2O + Nicotinamide adenine dinucleotide  (cytosol)
   Genes: k141_292_19

60. Glycine oxidase (GOX)
   Glycine + H2O + O2 => Glyoxylate + Hydrogen peroxide + H+ + Ammonia  (cytosol)
   Genes: k141_108_6